Cardiolipin Biosynthesis CL(18:0/16:0/18:1(9Z)/16:0) (SMP0027946, PW028823)

Organism: Homo sapiens
Category: Metabolite Pathway / Metabolic

Summary:
Cardiolipin (CL) is an important component of the inner mitochondrial membrane where it constitutes about 20% of the total lipid composition. It is essential for the optimal function of numerous enzymes that are involved in mitochondrial energy metabolism. (Wikipedia) Cardiolipin biosynthesis occurs mainly in the mitochondria, but there also exists an alternative synthesis route for CDP-diacylglycerol that takes place in the endoplasmic reticulum. This second route may supplement this pathway. All membrane-localized enzymes are coloured dark green in the image. First, dihydroxyacetone phosphate (or glycerone phosphate) from glycolysis is used by the cytosolic enzyme glycerol-3-phosphate dehydrogenase [NAD(+)] to synthesize sn-glycerol 3-phosphate. Second, the mitochondrial outer membrane enzyme glycerol-3-phosphate acyltransferase esterifies an acyl-group to the sn-1 position of sn-glycerol 3-phosphate to form 1-acyl-sn-glycerol 3-phosphate (lysophosphatidic acid or LPA). Third, the enzyme 1-acyl-sn-glycerol-3-phosphate acyltransferase converts LPA into phosphatidic acid (PA or 1,2-diacyl-sn-glycerol 3-phosphate) by esterifying an acyl-group to the sn-2 position of the glycerol backbone. PA is then transferred to the inner mitochondrial membrane to continue cardiolipin synthesis. Fourth, magnesium-dependent phosphatidate cytidylyltransferase catalyzes the conversion of PA into CDP-diacylglycerol. Fifth, CDP-diacylglycerol--glycerol-3-phosphate 3-phosphatidyltransferase synthesizes phosphatidylglycerophosphate (PGP). Sixth, phosphatidylglycerophosphatase and protein-tyrosine phosphatase dephosphorylates PGP to form phosphatidylglycerol (PG). Last, cardiolipin synthase catalyzes the synthesis of cardiolipin by transferring a phosphatidyl group from a second CDP-diacylglycerol to PG. It requires a divalent metal cation cofactor.

Reactions and transport:
1. NADH + Dihydroxyacetone phosphate + Hydrogen Ion => NAD + Glycerol 3-phosphate; catalysed by Glycerol-3-phosphate dehydrogenase [NAD(+)], cytoplasmic (GPD1)
2. Stearoyl-CoA + Glycerol 3-phosphate => Coenzyme A + LPA(18:0/0:0); catalysed by Glycerol-3-phosphate acyltransferase 1, mitochondrial (GPAM)
3. LPA(18:0/0:0) + Palmityl-CoA => Coenzyme A + PA(18:0/16:0); catalysed by 1-acyl-sn-glycerol-3-phosphate acyltransferase epsilon (AGPAT5)
4. Cytidine triphosphate + PA(18:0/16:0) => Pyrophosphate + CDP-DG(18:0/16:0); catalysed by Phosphatidate cytidylyltransferase 2 (CDS2); EC 2.7.7.41
5. CDP-DG(18:0/16:0) + Glycerol 3-phosphate => Cytidine monophosphate + PGP(18:0/16:0); catalysed by CDP-diacylglycerol--glycerol-3-phosphate 3-phosphatidyltransferase, mitochondrial (PGS1); EC 2.7.8.5
6. Water + PGP(18:0/16:0) => PG(18:0/16:0) + Phosphate; catalysed by Phosphatidylglycerophosphatase and protein-tyrosine phosphatase 1 (PTPMT1)
7. CDP-DG(18:1(9Z)/16:0) + PG(18:0/16:0) => Cytidine monophosphate + CL(18:0/16:0/18:1(9Z)/16:0); catalysed by Cardiolipin synthase (CRLS1)

Linked pathways:
Glycolysis via Dihydroxyacetone phosphate

Proteins:
Phosphatidate cytidylyltransferase 2 (CDS2, O95674); Cardiolipin synthase (CRLS1, Q9UJA2); CDP-diacylglycerol--glycerol-3-phosphate 3-phosphatidyltransferase, mitochondrial (PGS1, Q32NB8); Glycerol-3-phosphate acyltransferase 1, mitochondrial (GPAM, Q9HCL2); Glycerol-3-phosphate dehydrogenase [NAD(+)], cytoplasmic (GPD1, P21695); Phosphatidylglycerophosphatase and protein-tyrosine phosphatase 1 (PTPMT1, Q8WUK0); 1-acyl-sn-glycerol-3-phosphate acyltransferase epsilon (AGPAT5, Q9NUQ2)

Metabolites:
CDP-DG(18:0/16:0); CDP-DG(18:1(9Z)/16:0); CL(18:0/16:0/18:1(9Z)/16:0); Coenzyme A; Cytidine monophosphate; Cytidine triphosphate; Dihydroxyacetone phosphate; Glycerol 3-phosphate; Hydrogen Ion; LPA(18:0/0:0); NAD; NADH; PA(18:0/16:0); PG(18:0/16:0); PGP(18:0/16:0); Palmityl-CoA; Phosphate; Pyrophosphate; Stearoyl-CoA; Water

References:
PMID 16678169, PMID 21173190, PMID 22409430, PMID 18238778, PMID 16460752, PMID 24549054, PMID 7772607, PMID 14702039, PMID 17974005